Bile acid metabolism in Salmonella enterica subsp enterica serovar Paratyphi C strain
Subsystem of AGORA2 Salmonella enterica subsp enterica serovar Paratyphi C strain, a genome-scale metabolic model of Salmonella enterica subsp enterica serovar Paratyphi C strain, version 2.01. It holds 3 reactions and 2 genes.

1. Glycodeoxycholate hydrolysis by bile salt hydrolase (EC 3.5.1.24), periplasmatic
   Glycodeoxycholic Acid + Water -> deoxycholic acid + Glycine + proton  (periplasm)

2. rxn03289
   3alpha,7alpha,12alpha,24-Tetrahydroxy-5beta-cholestanoyl-CoA + Nicotinamide adenine dinucleotide <-> 3alpha,7alpha,12alpha-trihydroxy-24-oxo-5beta-cholestan-26-oyl-CoA(4-) + proton + Nicotinamide adenine dinucleotide - reduced  (cytosol)
   Genes: SPC_RS06615 or SPC_RS20365

3. Taurodeoxycholate hydrolysis by bile salt hydrolase (EC 3.5.1.24), periplasmatic
   Water + Taurodeoxycholic acid -> deoxycholic acid + Taurine  (periplasm)